Pentose phosphate pathway in Buchnera aphidicola subsp. Cinara cedri (strain Cc)
Subsystem of Path2Models BMID000000141025, a genome-scale metabolic model of Buchnera aphidicola subsp. Cinara cedri (strain Cc). It holds 17 reactions and 23 genes.
The model assigns no subsystems; reactions are grouped by the KEGG pathway of their KEGG reaction, so a group may be only a fragment of its pathway. Arrows are two-way because the pipeline did not curate directions.

1. D-fructose-1,6-bisphosphate D-glyceraldehyde-3-phosphate-lyase (glycerone-phosphate-forming) (MNXR2184_i), EC 4.1.2.13
   D-fructofuranose 1,6-bisphosphate(4-) <=> D-glyceraldehyde 3-phosphate + glycerone phosphate  (intracellular)
   Genes: BCc_279 or MetaCyc_BU451_MONOMER

2. Sedoheptulose-7-phosphate:D-glyceraldehyde-3-phosphate glycolaldehyde transferase (MNXR56324_i), EC 2.2.1.1
   sedoheptulose 7-phosphate(2-) + D-glyceraldehyde 3-phosphate <=> D-xylulose 5-phosphate(2-) + D-ribose 5-phosphate  (intracellular)
   Genes: BCc_058 or MetaCyc_BU094_MONOMER

3. ATP:D-ribose-5-phosphate diphosphotransferase (MNXR55861_i), EC 2.7.6.1
   H(+) + AMP + 5-phosphoribosyl diphosphate <=> ATP + D-ribose 5-phosphate  (intracellular)
   Genes: BCc_110 or MetaCyc_BU169_MONOMER

4. D-ribose-5-phosphate aldose-ketose-isomerase (MNXR55894_i), EC 5.3.1.20, 5.3.1.6
   D-ribulose 5-phosphate(2-) <=> D-ribose 5-phosphate  (intracellular)
   Genes: BCc_259 or MetaCyc_BU411_MONOMER

5. D-Ribose 1,5-phosphomutase (MNXR55844_i), EC 5.4.2.2, 5.4.2.7
   alpha-D-ribose 1-phosphate(2-) <=> D-ribose 5-phosphate  (intracellular)
   Genes: MetaCyc_BU542_MONOMER

6. D-Ribulose-5-phosphate 3-epimerase (MNXR4653_i), EC 5.1.3.1
   D-xylulose 5-phosphate(2-) <=> D-ribulose 5-phosphate(2-)  (intracellular)
   Genes: BCc_351 or MetaCyc_BU537_MONOMER

7. 6-phospho-D-gluconate:NADP+ 2-oxidoreductase (decarboxylating) (MNXR2793_i), EC 1.1.1.-, 1.1.1.44
   CO(2) + D-ribulose 5-phosphate(2-) + NADPH <=> 6-phosphonatooxy-D-gluconate + NADP(+)  (intracellular)
   Genes: BCc_071 or MetaCyc_BU107_MONOMER

8. 6-Phospho-D-glucono-1,5-lactone lactonohydrolase (MNXR4190_i), EC 3.1.1.31
   H2O + 6-O-phosphono-D-glucono-1,5-lactone <=> H(+) + 6-phosphonatooxy-D-gluconate  (intracellular)
   Genes: BCc_179 or MetaCyc_BU293_MONOMER

9. D-glucose-6-phosphate:NADP+ 1-oxidoreductase (MNXR2456_i), EC 1.1.1.49
   H(+) + 6-O-phosphono-D-glucono-1,5-lactone + NADPH <=> NADP(+) + beta-D-glucose 6-phosphate(2-)  (intracellular)
   Genes: BCc_199 or MetaCyc_BU320_MONOMER

10. alpha-D-Glucose 6-phosphate ketol-isomerase (MNXR6501_i), EC 5.1.3.15, 5.3.1.9
   alpha-D-glucose 6-phosphate(2-) <=> beta-D-glucose 6-phosphate(2-)  (intracellular)
   Genes: BCc_372

11. D-Fructose 6-phosphate:D-glyceraldehyde-3-phosphate glycolaldehyde transferase (MNXR35646_i), EC 2.2.1.1
   D-xylulose 5-phosphate(2-) + D-erythrose 4-phosphate(2-) <=> D-glyceraldehyde 3-phosphate + beta-D-fructofuranose 6-phosphate(2-)  (intracellular)
   Genes: BCc_058 or MetaCyc_BU094_MONOMER

12. sedoheptulose-7-phosphate:D-glyceraldehyde-3-phosphate glyceronetransferase (MNXR35645_i), EC 2.2.1.2
   D-erythrose 4-phosphate(2-) + beta-D-fructofuranose 6-phosphate(2-) <=> sedoheptulose 7-phosphate(2-) + D-glyceraldehyde 3-phosphate  (intracellular)
   Genes: BCc_057 or MetaCyc_BU093_MONOMER

13. ATP:D-fructose-6-phosphate 1-phosphotransferase (MNXR39694_i), EC 2.7.1.11
   H(+) + D-fructofuranose 1,6-bisphosphate(4-) + ADP <=> ATP + beta-D-fructofuranose 6-phosphate(2-)  (intracellular)
   Genes: BCc_187 or MetaCyc_BU305_MONOMER

14. alpha-D-Glucose 6-phosphate ketol-isomerase (MNXR35757_i), EC 5.3.1.9
   beta-D-fructofuranose 6-phosphate(2-) <=> alpha-D-glucose 6-phosphate(2-)  (intracellular)
   Genes: BCc_372 or MetaCyc_BU573_MONOMER

15. D-Fructose-1,6-bisphosphate 1-phosphohydrolase (MNXR39683_i), EC 3.1.3.11
   H2O + D-fructofuranose 1,6-bisphosphate(4-) <=> beta-D-fructofuranose 6-phosphate(2-) + phosphate  (intracellular)
   Genes: BCc_187

16. ADP:D-fructose-6-phosphate 1-phosphotransferase (MNXR39702_i), EC 2.7.1.146
   H(+) + AMP + D-fructofuranose 1,6-bisphosphate(4-) <=> ADP + beta-D-fructofuranose 6-phosphate(2-)  (intracellular)
   Genes: BCc_187

17. 2-deoxy-D-ribose 1-phosphate 1,5-phosphomutase (MNXR4396_i), EC 5.4.2.7
   2-deoxy-alpha-D-ribose 1-phosphate(2-) <=> 2-deoxy-D-ribofuranose 5-phosphate(2-)  (intracellular)
   Genes: MetaCyc_BU542_MONOMER

Genes: BCc_279, MetaCyc_BU451_MONOMER, BCc_187, MetaCyc_BU305_MONOMER, BCc_372, MetaCyc_BU573_MONOMER, BCc_110, MetaCyc_BU169_MONOMER, BCc_058, MetaCyc_BU094_MONOMER, BCc_259, MetaCyc_BU411_MONOMER, BCc_351, MetaCyc_BU537_MONOMER, BCc_071, MetaCyc_BU107_MONOMER, BCc_179, MetaCyc_BU293_MONOMER, BCc_199, MetaCyc_BU320_MONOMER, BCc_057, MetaCyc_BU093_MONOMER, MetaCyc_BU542_MONOMER